AGORA2 Salmonella enterica subsp enterica serovar Newport str CVM 37978: Phenylpropanoid biosynthesis
Organism: Salmonella enterica subsp enterica serovar Newport str CVM 37978
4 reactions and 2 genes.

reaction | equation | compartment | EC | gene rule | PMID
CALDHOR: Coniferyl aldehyde:NADP oxidoreductase | Coniferaldehyde + Water + Nicotinamide adenine dinucleotide phosphate <-> Ferulate + 2 proton + Nicotinamide adenine dinucleotide phosphate - reduced | cytosol | - | WP_000173208.1 or SEEN978_RS38100 | -
CALDOR: Coniferyl aldehyde:NAD oxidoreductase | Coniferaldehyde + Water + Nicotinamide adenine dinucleotide <-> Ferulate + 2 proton + Nicotinamide adenine dinucleotide - reduced | cytosol | - | WP_000173208.1 or SEEN978_RS38100 | -
SALDOR: sinapoyl aldehyde:NADP oxidoreductase | Water + Nicotinamide adenine dinucleotide phosphate + Sinapaldehyde <-> 2 proton + Nicotinamide adenine dinucleotide phosphate - reduced + Sinapate | cytosol | - | SEEN978_RS38100 or WP_000173208.1 | -
SPLALDOR: sinapoyl aldehyde:NAD oxidoreductase | Water + Nicotinamide adenine dinucleotide + Sinapaldehyde <-> 2 proton + Nicotinamide adenine dinucleotide - reduced + Sinapate | cytosol | - | WP_000173208.1 or SEEN978_RS38100 | -